Histidine metabolism in Lentilactobacillus parabuchneri
Subsystem of Lactobacillus parabuchneri strain DSM 15352 (Tjmoutinho/Lactobacillus), a genome-scale metabolic model of Lentilactobacillus parabuchneri. It holds 13 reactions and 11 genes.
The model file names no subsystems; reactions are grouped by the subsystem or pathway that their identifiers have in BiGG, VMH, KEGG or MetaCyc, so a group may be only a fragment of its pathway.

1. 5-Amino-2-oxopentanoate:2-oxoglutarate aminotransferase (rxn02320_c), EC 2.6.1.9
   2-Oxoglutarate + L-histidinol-phosphate ⇌ L-Glutamate + imidazole acetol-phosphate  (cytosol)
   Genes: 152331_._3_._peg_._1121

2. N-Formimino-L-glutamate formiminohydrolase (rxn01639_c), EC 3.5.3.8
   L-Glutamate + Formamide → H2O + N-Formimino-L-glutamate  (cytosol)
   Genes: 152331_._3_._peg_._2267

3. 5-Formiminotetrahydrofolate:L-glutamate N-formiminotransferase (rxn01641_c), EC 2.1.2.5
   L-Glutamate + 5-Formiminotetrahydrofolate ⇌ Tetrahydrofolate + N-Formimino-L-glutamate  (cytosol)
   Genes: 152331_._3_._peg_._435

4. L-Histidinol-phosphate phosphohydrolase (rxn02160_c), EC 3.1.3.15
   H2O + L-histidinol-phosphate → Phosphate + L-Histidinol  (cytosol)
   Genes: 152331_._3_._peg_._1111

5. L-Histidinol:NAD+ oxidoreductase (rxn02159_c), EC 1.1.1.23
   NAD + L-Histidinol ⇌ NADH + H+ + L-Histidinal  (cytosol)
   Genes: 152331_._3_._peg_._1548 or 152331_._3_._peg_._1548

6. L-Histidinal:NAD+ oxidoreductase (rxn00863_c), EC 1.1.1.23
   H2O + NAD + L-Histidinal → NADH + 2 H+ + L-Histidine  (cytosol)
   Genes: 152331_._3_._peg_._1548 or 152331_._3_._peg_._1548

7. beta-Alanyl-N(pai)-methyl-L-histidine hydrolase (rxn02353_c), EC 3.4.13.20, 3.4.13.5
   H2O + Anserine ⇌ beta-Alanine + 1-Methylhistidine  (cytosol)
   Genes: 152331_._3_._peg_._627

8. N-Formyl-L-aspartate amidohydrolase (rxn00376_c), EC 3.5.1.15, 3.5.1.8
   H2O + N-Formyl-L-aspartate ⇌ L-Aspartate + Formate  (cytosol)
   Genes: 152331_._3_._peg_._988

9. Phosphoribosyl-ATP pyrophosphohydrolase (rxn02834_c), EC 3.6.1.31
   H2O + Phosphoribosyl-ATP → PPi + 2 H+ + Phosphoribosyl-AMP  (cytosol)
   Genes: 152331_._3_._peg_._1120

10. 1-(5-phospho-D-ribosyl)-AMP 1,6-hydrolase (rxn02835_c), EC 3.5.4.19
   H2O + Phosphoribosyl-AMP ⇌ phosphoribosylformiminoaicar-phosphate  (cytosol)
   Genes: 152331_._3_._peg_._1120

11. N-(5'-Phospho-D-ribosylformimino)-5-amino-1- (5''-phospho-D-ribosyl)-4-imidazolecarboxamide ketol-isomerase (rxn03175_c), EC 5.3.1.16
   H+ + phosphoribosylformiminoaicar-phosphate ⇌ phosphoribulosylformimino-AICAR-phosphate  (cytosol)
   Genes: 152331_._3_._peg_._1117

12. Imidazole-glycerol-3-phosphate synthase (rxn03135_c), EC 2.4.2.-, 4.1.3.-, 4.3.2.10
   L-Glutamine + phosphoribulosylformimino-AICAR-phosphate → L-Glutamate + 2 H+ + D-erythro-imidazol-glycerol-phosphate + AICAR  (cytosol)
   Genes: 152331_._3_._peg_._1118

13. D-erythro-1-(Imidazol-4-yl)glycerol 3-phosphate hydro-lyase (rxn02473_c), EC 4.2.1.19
   D-erythro-imidazol-glycerol-phosphate → H2O + imidazole acetol-phosphate  (cytosol)
   Genes: 152331_._3_._peg_._1115